Path2Models BMID000000141158: Penicillin and cephalosporin biosynthesis
Organism: Lactobacillus gasseri (strain ATCC 33323 / DSM 20243)
1 reaction and 1 gene.
The model assigns no subsystems; reactions are grouped by the KEGG pathway of their KEGG reaction, so a group may be only a fragment of its pathway. Arrows are two-way because the pipeline did not curate directions.

reaction | equation | compartment | EC | gene rule | PMID
MNXR60099_i: Penicillin hydrolase | H2O + penicillin ⇌ penicilloic acid | intracellular | 3.5.2.6 | LGAS_RS09130 [LGAS_1856] | -